One subsystem of Latilactobacillus_sakei_ELA214064__testmultiplegenomes_RAST_fbamodel_SEED_model (TheMEMOLab/SalmonMicrobialGenomeAtlas_SMGA), a genome-scale metabolic model of Latilactobacillus sakei: 35 reactions and 13 genes.
The model file names no subsystems; reactions are grouped by the subsystem or pathway that their identifiers have in BiGG, VMH, KEGG or MetaCyc, so a group may be only a fragment of its pathway.

- (R)-3-Hydroxyoctanoyl-[acyl-carrier protein] ⇌ H2O + (2E)-Octenoyl-[acp] in the cytosol_0. (3R)-3-Hydroxybutanoyl-[acyl-carrier-protein] hydro-lyase (EC 2.3.1.85, 2.3.1.86, 4.2.1.58), encoded by Latilactobacillus_sakei_ELA214064__testmultiplegenomes.RAST.CDS.1811 or Latilactobacillus_sakei_ELA214064__testmultiplegenomes.RAST.CDS.1818.
- NADH + H+ + (2E)-Octenoyl-[acp] → NAD + Octanoyl-ACP in the cytosol_0. Octanoyl acyl carrier protein malonyl CoA C acyltransferasedecarboxylating oxoacyl and enoyl reducing (EC 1.3.1.9, 2.3.1.86), encoded by Latilactobacillus_sakei_ELA214064__testmultiplegenomes.RAST.CDS.1807.
- H2O + Octanoyl-ACP → H+ + octanoate + ACP in the cytosol_0. fatty-acyl-ACP hydrolase (EC 3.1.2.-, 3.1.2.14), encoded by Latilactobacillus_sakei_ELA214064__testmultiplegenomes.RAST.CDS.1349.
- CoA + H+ + hexadecanoyl-acp ⇌ Palmitoyl-CoA + ACP in the cytosol_0. Acyl carrier protein acetyltransferase, encoded by Latilactobacillus_sakei_ELA214064__testmultiplegenomes.RAST.CDS.1815 or Latilactobacillus_sakei_ELA214064__testmultiplegenomes.RAST.CDS.613.
- H+ + Malonyl-CoA + ACP ⇌ CoA + Malonyl-acyl-carrierprotein- in the cytosol_0. Malonyl CoA acyl carrier protein S malonyltransferase (EC 2.3.1.39, 2.3.1.85, 2.3.1.86), encoded by (Latilactobacillus_sakei_ELA214064__testmultiplegenomes.RAST.CDS.1816 or Latilactobacillus_sakei_ELA214064__testmultiplegenomes.RAST.CDS.930) or (Latilactobacillus_sakei_ELA214064__testmultiplegenomes.RAST.CDS.1815 or Latilactobacillus_sakei_ELA214064__testmultiplegenomes.RAST.CDS.613).
- Butyryl-ACP + Malonyl-acyl-carrierprotein- → CO2 + 3-Oxohexanoyl-[acp] + ACP in the cytosol_0. butyryl acyl carrier protein malonyl acyl carrier protein C acyltransferase decarboxylating (EC 2.3.1.179, 2.3.1.180, 2.3.1.41), encoded by Latilactobacillus_sakei_ELA214064__testmultiplegenomes.RAST.CDS.1813.
- NADP + D-3-Hydroxyhexanoyl-[acp] ⇌ NADPH + 3-Oxohexanoyl-[acp] in the cytosol_0. (3R)-3-Hydroxyhexanoyl-[acyl-carrier-protein]:NADP+ oxidoreductase (EC 1.1.1.100, 2.3.1.85, 2.3.1.86), encoded by Latilactobacillus_sakei_ELA214064__testmultiplegenomes.RAST.CDS.1814.
- Acetyl-CoA + ACP ⇌ CoA + Acetyl-ACP in the cytosol_0. acetyl-CoA:[acyl-carrier-protein] S-acetyltransferase (EC 2.3.1.179, 2.3.1.180, 2.3.1.38), encoded by Latilactobacillus_sakei_ELA214064__testmultiplegenomes.RAST.CDS.1816 or Latilactobacillus_sakei_ELA214064__testmultiplegenomes.RAST.CDS.930.
- Malonyl-acyl-carrierprotein- + Acetyl-ACP → CO2 + Acetoacetyl-ACP + ACP in the cytosol_0. Acyl acyl carrier protein malonyl acyl carrier protein C acyltransferase decarboxylating (EC 2.3.1.179, 2.3.1.180, 2.3.1.41), encoded by Latilactobacillus_sakei_ELA214064__testmultiplegenomes.RAST.CDS.1813.
- NADP + (R)-3-Hydroxybutanoyl-[acyl-carrier protein] ⇌ NADPH + Acetoacetyl-ACP in the cytosol_0. (3R)-3-Hydroxybutanoyl-[acyl-carrier protein]:NADP+ oxidoreductase (EC 1.1.1.100, 2.3.1.85, 2.3.1.86), encoded by Latilactobacillus_sakei_ELA214064__testmultiplegenomes.RAST.CDS.1814.
- H+ + Hexanoyl-ACP + Malonyl-acyl-carrierprotein- → CO2 + 3-oxooctanoyl-acp + ACP in the cytosol_0. hexanoyl acyl carrier protein malonyl acyl carrier protein C acyltransferase decarboxylating (EC 2.3.1.179, 2.3.1.180, 2.3.1.41), encoded by Latilactobacillus_sakei_ELA214064__testmultiplegenomes.RAST.CDS.1813.
- NADP + (R)-3-Hydroxyoctanoyl-[acyl-carrier protein] ⇌ NADPH + H+ + 3-oxooctanoyl-acp in the cytosol_0. (3R)-3-Hydroxyoctanoyl-[acyl-carrier-protein]:NADP+ oxidoreductase (EC 1.1.1.100, 2.3.1.85, 2.3.1.86), encoded by Latilactobacillus_sakei_ELA214064__testmultiplegenomes.RAST.CDS.1814.
- Acetyl-CoA + Malonyl-acyl-carrierprotein- → CoA + CO2 + Acetoacetyl-ACP in the cytosol_0. FabH (EC 2.3.1.180), encoded by Latilactobacillus_sakei_ELA214064__testmultiplegenomes.RAST.CDS.1817.
- Decanoyl-ACP + Malonyl-acyl-carrierprotein- → CO2 + 3-oxododecanoyl-acp + ACP in the cytosol_0. Decanoyl acyl carrier protein malonyl acyl carrier protein C acyltransferase decarboxylating (EC 2.3.1.179, 2.3.1.180, 2.3.1.41), encoded by Latilactobacillus_sakei_ELA214064__testmultiplegenomes.RAST.CDS.1813.
- NADP + D-3-Hydroxydodecanoyl-[acp] ⇌ NADPH + 3-oxododecanoyl-acp in the cytosol_0. (3R)-3-Hydroxydodecanoyl-[acyl-carrier-protein]:NADP+ oxidoreductase (EC 1.1.1.100, 2.3.1.85, 2.3.1.86), encoded by Latilactobacillus_sakei_ELA214064__testmultiplegenomes.RAST.CDS.1814.
- Dodecanoyl-ACP + Malonyl-acyl-carrierprotein- → CO2 + 3-oxotetradecanoyl-acp + ACP in the cytosol_0. dodecanoyl acyl carrier protein malonyl acyl carrier protein C acyltransferase decarboxylating (EC 2.3.1.179, 2.3.1.180, 2.3.1.41), encoded by Latilactobacillus_sakei_ELA214064__testmultiplegenomes.RAST.CDS.1813.
- NADP + HMA ⇌ NADPH + 3-oxotetradecanoyl-acp in the cytosol_0. 3R 3 Hydroxytetradecanoyl acyl carrier protein NADP plus oxidoreductase (EC 1.1.1.100, 2.3.1.85, 2.3.1.86), encoded by Latilactobacillus_sakei_ELA214064__testmultiplegenomes.RAST.CDS.1814.
- Myristoyl-ACP + Malonyl-acyl-carrierprotein- → CO2 + 3-oxohexadecanoyl-acp + ACP in the cytosol_0. Tetradecanoyl acyl carrier protein malonyl acyl carrier protein C acyltransferase decarboxylating (EC 2.3.1.179, 2.3.1.180, 2.3.1.41), encoded by Latilactobacillus_sakei_ELA214064__testmultiplegenomes.RAST.CDS.1813.
- NADP + R-3-hydroxypalmitoyl-acyl-carrierprotein- ⇌ NADPH + 3-oxohexadecanoyl-acp in the cytosol_0. (3R)-3-Hydroxypalmitoyl-[acyl-carrier-protein]:NADP+ oxidoreductase (EC 1.1.1.100, 2.3.1.85, 2.3.1.86), encoded by Latilactobacillus_sakei_ELA214064__testmultiplegenomes.RAST.CDS.1814.
- Octanoyl-ACP + Malonyl-acyl-carrierprotein- → CO2 + 3-oxodecanoyl-acp + ACP in the cytosol_0. Octanoyl acyl carrier protein malonyl acyl carrier protein C acyltransferase decarboxylating (EC 2.3.1.179, 2.3.1.180, 2.3.1.41), encoded by Latilactobacillus_sakei_ELA214064__testmultiplegenomes.RAST.CDS.1813.
- NADP + (R)-3-Hydroxydecanoyl-[acyl-carrier protein] ⇌ NADPH + H+ + 3-oxodecanoyl-acp in the cytosol_0. (3R)-3-Hydroxydecanoyl-[acyl-carrier-protein]:NADP+ oxidoreductase (EC 1.1.1.100, 2.3.1.85, 2.3.1.86), encoded by Latilactobacillus_sakei_ELA214064__testmultiplegenomes.RAST.CDS.1814.
- (R)-3-Hydroxybutanoyl-[acyl-carrier protein] ⇌ H2O + But-2-enoyl-[acyl-carrier protein] in the cytosol_0. (3R)-3-Hydroxybutanoyl-[acyl-carrier-protein] hydro-lyase (EC 4.2.1.58), encoded by Latilactobacillus_sakei_ELA214064__testmultiplegenomes.RAST.CDS.1811 or Latilactobacillus_sakei_ELA214064__testmultiplegenomes.RAST.CDS.1818.
- NADH + 2 H+ + But-2-enoyl-[acyl-carrier protein] → NAD + Butyryl-ACP in the cytosol_0. Butyryl acyl carrier protein malonyl CoA C acyltransferasedecarboxylating oxoacyl and enoyl reducing (EC 1.3.1.9, 2.3.1.86), encoded by Latilactobacillus_sakei_ELA214064__testmultiplegenomes.RAST.CDS.1807.
- NADH + 2 H+ + (2E)-Decenoyl-[acp] → NAD + Decanoyl-ACP in the cytosol_0. Decanoyl acyl carrier protein malonyl CoA C acyltransferasedecarboxylating oxoacyl and enoyl reducing (EC 1.3.1.9, 2.3.1.86), encoded by Latilactobacillus_sakei_ELA214064__testmultiplegenomes.RAST.CDS.1807.
- H2O + Decanoyl-ACP → H+ + Decanoate + ACP in the cytosol_0. fatty-acyl-ACP hydrolase (EC 3.1.2.-, 3.1.2.14), encoded by Latilactobacillus_sakei_ELA214064__testmultiplegenomes.RAST.CDS.1349.
- D-3-Hydroxyhexanoyl-[acp] ⇌ H2O + (2E)-Hexenoyl-[acp] in the cytosol_0. (3R)-3-Hydroxybutanoyl-[acyl-carrier-protein] hydro-lyase (EC 2.3.1.85, 2.3.1.86, 4.2.1.58), encoded by Latilactobacillus_sakei_ELA214064__testmultiplegenomes.RAST.CDS.1818 or Latilactobacillus_sakei_ELA214064__testmultiplegenomes.RAST.CDS.1811.
- NADH + H+ + (2E)-Hexenoyl-[acp] → NAD + Hexanoyl-ACP in the cytosol_0. Hexanoyl acyl carrier protein malonyl CoA C acyltransferasedecarboxylating oxoacyl and enoyl reducing (EC 1.3.1.9, 2.3.1.86), encoded by Latilactobacillus_sakei_ELA214064__testmultiplegenomes.RAST.CDS.1807.
- D-3-Hydroxydodecanoyl-[acp] ⇌ H2O + (2E)-Dodecenoyl-[acp] in the cytosol_0. (3R)-3-Hydroxybutanoyl-[acyl-carrier-protein] hydro-lyase (EC 2.3.1.85, 2.3.1.86, 4.2.1.58), encoded by Latilactobacillus_sakei_ELA214064__testmultiplegenomes.RAST.CDS.1818 or Latilactobacillus_sakei_ELA214064__testmultiplegenomes.RAST.CDS.1811.
- NADH + 2 H+ + (2E)-Dodecenoyl-[acp] → NAD + Dodecanoyl-ACP in the cytosol_0. Dodecanoyl acyl carrier protein malonyl CoA C acyltransferasedecarboxylating oxoacyl and enoyl reducing (EC 1.3.1.9, 2.3.1.86), encoded by Latilactobacillus_sakei_ELA214064__testmultiplegenomes.RAST.CDS.1807.
- H2O + Dodecanoyl-ACP → H+ + ddca + ACP in the cytosol_0. Dodecanoyl-[acyl-carrier-protein] hydrolase (EC 3.1.2.14, 3.1.2.21), encoded by Latilactobacillus_sakei_ELA214064__testmultiplegenomes.RAST.CDS.1349.
- ATP + Acetyl-CoA + H2CO3 → ADP + Phosphate + H+ + Malonyl-CoA in the cytosol_0. Acetyl-CoA:carbon-dioxide ligase (ADP-forming) (EC 6.4.1.2), encoded by Latilactobacillus_sakei_ELA214064__testmultiplegenomes.RAST.CDS.1808 or Latilactobacillus_sakei_ELA214064__testmultiplegenomes.RAST.CDS.1809.
- NADH + 2 H+ + (2E)-Tetradecenoyl-[acp] → NAD + Myristoyl-ACP in the cytosol_0. Tetradecanoyl acyl carrier protein malonyl CoA C acyltransferasedecarboxylating oxoacyl and enoyl reducing (EC 1.3.1.9, 2.3.1.86), encoded by Latilactobacillus_sakei_ELA214064__testmultiplegenomes.RAST.CDS.1807.
- R-3-hydroxypalmitoyl-acyl-carrierprotein- ⇌ H2O + (2E)-Hexadecenoyl-[acp] in the cytosol_0. (3R)-3-Hydroxypalmitoyl-[acyl-carrier-protein] hydro-lyase (EC 2.3.1.85, 2.3.1.86, 4.2.1.61), encoded by Latilactobacillus_sakei_ELA214064__testmultiplegenomes.RAST.CDS.1811 or Latilactobacillus_sakei_ELA214064__testmultiplegenomes.RAST.CDS.1818.
- NADH + H+ + (2E)-Hexadecenoyl-[acp] → NAD + hexadecanoyl-acp in the cytosol_0. Hexadecanoyl acyl carrier protein malonyl CoA C acyltransferasedecarboxylating oxoacyl and enoyl reducing (EC 1.3.1.9, 2.3.1.86), encoded by Latilactobacillus_sakei_ELA214064__testmultiplegenomes.RAST.CDS.1807.
- H2O + hexadecanoyl-acp → Palmitate + ACP in the cytosol_0. Oleoyl-[acyl-carrier-protein] hydrolase (EC 2.3.1.85, 3.1.2.14), encoded by Latilactobacillus_sakei_ELA214064__testmultiplegenomes.RAST.CDS.1349.

Genes: Latilactobacillus_sakei_ELA214064__testmultiplegenomes.RAST.CDS.1811, Latilactobacillus_sakei_ELA214064__testmultiplegenomes.RAST.CDS.1818, Latilactobacillus_sakei_ELA214064__testmultiplegenomes.RAST.CDS.1813, Latilactobacillus_sakei_ELA214064__testmultiplegenomes.RAST.CDS.1807, Latilactobacillus_sakei_ELA214064__testmultiplegenomes.RAST.CDS.1817, Latilactobacillus_sakei_ELA214064__testmultiplegenomes.RAST.CDS.1815, Latilactobacillus_sakei_ELA214064__testmultiplegenomes.RAST.CDS.613, Latilactobacillus_sakei_ELA214064__testmultiplegenomes.RAST.CDS.1814, Latilactobacillus_sakei_ELA214064__testmultiplegenomes.RAST.CDS.1349, Latilactobacillus_sakei_ELA214064__testmultiplegenomes.RAST.CDS.1816, Latilactobacillus_sakei_ELA214064__testmultiplegenomes.RAST.CDS.930, Latilactobacillus_sakei_ELA214064__testmultiplegenomes.RAST.CDS.1808, Latilactobacillus_sakei_ELA214064__testmultiplegenomes.RAST.CDS.1809

Subsystem: Fatty acid biosynthesis